Pathway: Vancomycin resistance - Escherichia coli K-12 DH10B
KEGG pathway ecd01502
Organism: Escherichia coli K-12 DH10B (Prokaryotes > Bacteria > Enterobacteria > Escherichia)
The steps and any description are KEGG's general ones. This genome's genes are matched to them by orthology.
Class: Human Diseases > Drug resistance: antimicrobial

Vancomycin (VCM) is a glycopeptide antibiotic agent that inhibits the synthesis of peptidolgycan in the production of bacterial cell walls. It is active in most Gram-positive bacteria and acts by binding to the D-Ala-D-Ala C-terminus of pentapeptide, thus blocking the addition of subunits to the peptidoglycan backbone. The resistance to VCM was first described among enterococci in the late 1980s in Europe. Subsequently, vancomycin-resistant enteococci (VRE) have been observed in many countries. The genes encoding resistance are carried on plasmids that can tranfer themselves from cell to cell and on tranponsons that can jump from plamids to the chromosome. Up to now, at least six resistance operon types are characterized, namely VanA, VanB, VanC, VanD, VanE and VanG. The VanA and VanB operons are detected on plasmids or in the chromosome, whereas the rest are found in the chromosome. In addition, Streptomyces, which is non-pathogenic, non-glycopeptide-producing actinomycete, also shows high-level resistance to VCM. In Streptomyces, novel genes (vanK and vanJ) are characterized with no counterparts found in the resistance clusters of pathogenic bacteria. The expression of vancomycin resistance pathway is induced by the VanS-VanR two component system, and D-Ala-D-Lac or D-Ala-D-Ser dipsipeptides are formed in place of D-Ala-D-Ala dipeptide. Thus, VCM cannot bind to pentadepsipeptide[D-Lac] or pentadepsipeptide[D-Ser]. The D-Ala-D-Lac variation shows high levels of resistance to VCM, especially in VanA type, wheras the D-Ala-D-Ser variation shows low levels of resistance. The modified pepidoglycan can interact with cross-linking enzymes (PBPs), thus cell wall is successfully formed.

Genes:
* ddpX (ECDH10B_1619): D-ala-D-ala dipeptidase, Zn-dependent [K08641; EC 3.4.13.22]
* ddlB (ECDH10B_0074): D-alanine:D-alanine ligase [K01921; EC 6.3.2.4]
* ddlA (ECDH10B_0338): D-alanine-D-alanine ligase A [K01921; EC 6.3.2.4]
* dadX (ECDH10B_1243): alanine racemase 2, PLP-binding [K01775; EC 5.1.1.1]
* alr (ECDH10B_4242): alanine racemase 1, PLP-binding, biosynthetic [K01775; EC 5.1.1.1]
* murF (ECDH10B_0068): UDP-N-acetylmuramoyl-tripeptide:D-alanyl-D-alanine ligase [K01929; EC 6.3.2.10]
* mraY (ECDH10B_0069): phospho-N-acetylmuramoyl-pentapeptide transferase [K01000; EC 2.7.8.13]
* murG (ECDH10B_0072): N-acetylglucosaminyl transferase [K02563; EC 2.4.1.227]
